One subsystem of Path2Models BMID000000141204, a genome-scale metabolic model of Staphylococcus epidermidis (strain ATCC 35984 / RP62A): 22 reactions and 30 genes.
The model assigns no subsystems; reactions are grouped by the KEGG pathway of their KEGG reaction, so a group may be only a fragment of its pathway. Arrows are two-way because the pipeline did not curate directions.

1. isocitrate hydro-lyase (cis-aconitate-forming), EC 4.2.1.3
   H2O + cis-aconitate(3-) <-> isocitrate(3-)  (intracellular)
   Genes: SERP0921

2. citrate hydro-lyase (cis-aconitate-forming), EC 4.2.1.3, 4.2.1.4
   H2O + cis-aconitate(3-) <-> citrate  (intracellular)
   Genes: SERP0921 or MetaCyc_GJJB_947_MONOMER

3. acetyl-CoA:oxaloacetate C-acetyltransferase (thioester-hydrolysing), EC 2.3.3.1, 2.3.3.3, 4.1.3.7
   H2O + acetyl-CoA(4-) + oxaloacetate <-> H(+) + CoA + citrate  (intracellular)
   Genes: SERP1258 or MetaCyc_GJJB_1285_MONOMER

4. Acetyl-CoA:acetyl-CoA C-acetyltransferase, EC 2.3.1.16, 2.3.1.9
   CoA + acetoacetyl-CoA(4-) <-> 2 acetyl-CoA(4-)  (intracellular)
   Genes: SERP0032 or SERP0220

5. (3S)-3-carboxy-3-hydroxypropanoyl-CoA glyoxylate-lyase (acetyl-CoA-forming), EC 4.1.3.24
   acetyl-CoA(4-) + glyoxylate <-> (S)-malyl-CoA  (intracellular)

6. (S)-Malate:CoA ligase (ADP-forming), EC 6.2.1.9
   CoA + ATP + (S)-malate <-> (S)-malyl-CoA + ADP + phosphate  (intracellular)
   Genes: MetaCyc_GJJB_840_MONOMER

7. L-Glutamate:ammonia ligase (ADP-forming), EC 6.3.1.2
   H(+) + L-glutamine zwitterion + ADP + phosphate <-> NH4(+) + ATP + L-glutamate  (intracellular)
   Genes: SERP0876 or MetaCyc_GJJB_902_MONOMER

8. L-glutamate:ferredoxin oxidoreductase (transaminating), EC 1.4.7.1
   2 H(+) + 2 reduced ferredoxin + 2-oxoglutarate + L-glutamine zwitterion <-> 2 oxidized ferredoxin + 2 L-glutamate  (intracellular)
   Genes: MetaCyc_GJJB_2118_MONOMER

9. glycine synthase, EC 1.4.4.2, 1.8.1.4, 2.1.2.10
   glycine + (6S)-5,6,7,8-tetrahydrofolate + NAD(+) <-> NADH(2-) + CO(2) + NH4(+) + (6R)-5,10-methylenetetrahydrofolate  (intracellular)
   Genes: SERP0485 or SERP1102 or MetaCyc_GJJB_1129_MONOMER

10. Formate:NAD+ oxidoreductase, EC 1.2.1.2
   formate + NAD(+) <-> NADH(2-) + CO(2)  (intracellular)
   Genes: MetaCyc_GJJB_1315_MONOMER

11. (S)-malate:NAD+ oxidoreductase, EC 1.1.1.299, 1.1.1.37, 1.1.1.38
   H(+) + NADH(2-) + oxaloacetate <-> NAD(+) + (S)-malate  (intracellular)
   Genes: SERP0347 or MetaCyc_GJJB_367_MONOMER

12. glycolaldehyde:NAD+ oxidoreductase, EC 1.2.1.21
   H2O + glycolaldehyde + NAD(+) <-> 2 H(+) + NADH(2-) + glycolate  (intracellular)
   Genes: SERP2080

13. 2-Phosphoglycolate phosphohydrolase, EC 3.1.3.18
   H2O + 2-phosphonatoglycolate(3-) <-> glycolate + phosphate  (intracellular)
   Genes: SERP0199

14. D-Glycerate:NAD+ 2-oxidoreductase, EC 1.1.1.26, 1.1.1.29, 1.1.1.79, 1.1.1.81
   H(+) + NADH(2-) + 3-hydroxypyruvate <-> D-glycerate + NAD(+)  (intracellular)
   Genes: MetaCyc_GJJB_1966_MONOMER

15. ATP:(R)-glycerate 3-phosphotransferase, EC 2.7.1.31
   H(+) + 3-phospho-D-glycerate + ADP <-> D-glycerate + ATP  (intracellular)
   Genes: SERP0409 or SERP2012 or MetaCyc_GJJB_429_MONOMER or MetaCyc_GJJB_2089_MONOMER

16. D-Glycerate:NADP+ 2-oxidoreductase, EC 1.1.1.79, 1.1.1.81, 1.1.1.92
   H(+) + 3-hydroxypyruvate + NADPH <-> D-glycerate + NADP(+)  (intracellular)

17. 5,10-Methylenetetrahydrofolate:glycine hydroxymethyltransferase, EC 2.1.2.1
   (6R)-5,10-methylenetetrahydrofolate + H2O + glycine <-> L-serine + (6S)-5,6,7,8-tetrahydrofolate  (intracellular)
   Genes: SERP1719 or SERP1102 or MetaCyc_GJJB_1788_MONOMER

18. L-Serine:glyoxylate aminotransferase, EC 2.6.1.45
   L-serine + glyoxylate <-> glycine + 3-hydroxypyruvate  (intracellular)
   Genes: SERP1719 or MetaCyc_GJJB_1314_MONOMER

19. 10-Formyltetrahydrofolate amidohydrolase, EC 3.5.1.10
   H2O + 10-formyltetrahydrofolate(2-) <-> H(+) + formate + (6S)-5,6,7,8-tetrahydrofolate  (intracellular)

20. N-Formyl-L-methionine amidohydrolase, EC 3.5.1.31
   H2O + N-formyl-L-methioninate <-> formate + L-methionine zwitterion  (intracellular)
   Genes: MetaCyc_GJJB_807_MONOMER

21. hydrogen-peroxide:hydrogen-peroxide oxidoreductase, EC 1.11.1.21, 1.11.1.6
   2 H2O + dioxygen <-> 2 hydrogen peroxide  (intracellular)
   Genes: SERP0903 or MetaCyc_GJJB_929_MONOMER

22. (3R)-3-Hydroxybutanoyl-CoA hydro-lyase, EC 1.1.1.36, 4.2.1.55
   H2O + crotonoyl-CoA(4-) <-> (R)-3-hydroxybutanoyl-CoA(4-)  (intracellular)
   Genes: MetaCyc_GJJB_657_MONOMER

Subsystem: Glyoxylate and dicarboxylate metabolism